One subsystem of output_orthofinder_from_HS (PaulineGHG/aucomana), a genome-scale metabolic model of an organism or community that the file does not name: 8 reactions and 4 genes.

- ATP + 2,3-dihydroxybenzoate + H+ -> (2,3-dihydroxybenzoyl)adenylate + diphosphate in the cytosol. enterobactin synthetase, encoded by (EC042_0624) or (EC042_0632).
- (2,3-dihydroxybenzoyl)adenylate + a holo-[EntB aryl-carrier protein] -> a 2,3-dihydroxybenzoyl-[EntB aryl-carrier protein] + AMP + H+ in the cytosol. enterobactin synthetase, encoded by (EC042_0624) or (EC042_0632).
- a 2,3-dihydroxybenzoyl-[EntB aryl-carrier protein] + a seryl-[EntF L-seryl-carrier protein] -> a holo-[EntB aryl-carrier protein] + an N-(2,3-dihydroxybenzoyl)-seryl-[EntF L-seryl-carrier protein] + H+ in the cytosol. enterobactin synthetase, encoded by (EC042_0624) or (EC042_0632).
- 3 an N-(2,3-dihydroxybenzoyl)-seryl-[EntF L-seryl-carrier protein] -> enterobactin + 3 a holo-[EntF L-seryl-carrier protein] in the cytosol. enterobactin synthetase, encoded by (EC042_0624) or (EC042_0632).
- a holo-[EntF L-seryl-carrier protein] + (L-seryl)adenylate -> a seryl-[EntF L-seryl-carrier protein] + AMP + H+ in the cytosol. enterobactin synthetase, encoded by (EC042_0624) or (EC042_0632).
- an apo-[EntB aryl-carrier protein] + CoA -> a holo-[EntB aryl-carrier protein] + adenosine 3',5'-bisphosphate + H+ in the cytosol. 4'-phosphopantetheinyl transferase entD, encoded by (EC042_2767) or (EC042_0620).
- L-serine + ATP + H+ -> (L-seryl)adenylate + diphosphate in the cytosol. enterobactin synthetase, encoded by (EC042_0624) or (EC042_0632).
- an apo-[EntF L-seryl-carrier protein] + CoA -> a holo-[EntF L-seryl-carrier protein] + adenosine 3',5'-bisphosphate + H+ in the cytosol. 4'-phosphopantetheinyl transferase entD, encoded by (EC042_2767) or (EC042_0620).

Genes: EC042_0624, EC042_0632, EC042_2767, EC042_0620

Subsystem: enterobactin biosynthesis